One subsystem of Gut microbiome atlas model msp_0916, a genome-scale metabolic model of Bifidobacterium animalis (metagenomic species pangenome msp_0916): 6 reactions.
The model file names no subsystems; reactions are grouped by the subsystem or pathway that their identifiers have in BiGG, VMH, KEGG or MetaCyc, so a group may be only a fragment of its pathway.

1. Propanoyl-CoA:acetyl-CoA C-acyltransferase, EC 2.3.1.16
   CoA + 2-Methylacetoacetyl-CoA => Acetyl-CoA + Propionyl-CoA  (cytosol)

2. Propanoyl-CoA:carbon-dioxide ligase (ADP-forming), EC 6.4.1.3
   ATP + Propionyl-CoA + H2CO3 => ADP + Phosphate + H+ + D-methylmalonyl-CoA  (cytosol)

3. (R)-2-Methyl-3-oxopropanoyl-CoA 2-epimerase, EC 5.1.99.1
   L-methylmalonyl-CoA <=> D-methylmalonyl-CoA  (cytosol)

4. L-Leucine:2-oxoglutarate aminotransferase, EC 2.6.1.42, 2.6.1.6, 2.6.1.67
   2-Oxoglutarate + L-Leucine <=> L-Glutamate + 4MOP  (cytosol)

5. L-Valine:2-oxoglutarate aminotransferase, EC 2.6.1.42, 2.6.1.6
   2-Oxoglutarate + L-Valine <=> L-Glutamate + 3-Methyl-2-oxobutanoate  (cytosol)

6. L-Isoleucine:2-oxoglutarate aminotransferase, EC 2.6.1.42
   2-Oxoglutarate + L-Isoleucine <=> L-Glutamate + 3MOP  (cytosol)

Subsystem: Valine, leucine and isoleucine degradation